One subsystem of 1496.4688.PATRIC.KEGGprot.bhi (csbl/cdifficile_diet_interactions), a genome-scale metabolic model of an organism or community that the file does not name: 5 reactions and 5 genes.
The model file names no subsystems; reactions are grouped by the subsystem or pathway that their identifiers have in BiGG, VMH, KEGG or MetaCyc, so a group may be only a fragment of its pathway.
Gene identifiers with a prefix, such as lrs:PX52LOC_04805, appear to be sequence matches in KEGG and can belong to other species.

- alpha-Aminopropiononitrile + 2 H2O + H+ ⇌ D-Alanine + NH3 in the cytosol. alpha-Aminopropiononitrile aminohydrolase (EC 3.5.5.1), encoded by lrs:PX52LOC_04805 or cdf:CD630_28420.
- 4-Amino-4-cyanobutanoic acid + 2 H2O ⇌ D-Glutamate + NH3 in the cytosol. gamma-Amino-gamma-cyanobutanoate aminohydrolase (EC 3.5.5.1), encoded by lrs:PX52LOC_04805 or cdf:CD630_28420.
- L-3-Cyanoalanine + L-Glutamate ⇌ gamma-Glutamyl-beta-cyanoalanine + H2O in the cytosol. (5-Glutamyl)-peptide:amino-acid 5-glutamyltransferase (EC 2.3.2.2), encoded by cdf:CD630_15340.
- H2O + (R)-Prunasin ⇌ Mandelonitrile + ALPHA-D-GLUCOSE in the cytosol. (R)-Prunasin beta-D-glucohydrolase (EC 3.2.1.118), encoded by now:GBF35_11770 or noa:BKM31_32915.
- (R)-Prunasin + ALPHA-D-GLUCOSE ⇌ (R)-Amygdalin + H2O in the cytosol. amygdalin beta-glucosidase (EC 3.2.1.117), encoded by now:GBF35_11770 or noa:BKM31_32915.

Subsystem: Cyanoamino acid metabolism